Pentose and glucuronate interconversions in an organism or community that the file does not name
Subsystem of SRR9219827.asm1 (Gibbons-Lab/2021_microbiome_course_data), a genome-scale metabolic model of an organism or community that the file does not name. It holds 6 reactions and 3 genes.
The model file names no subsystems; reactions are grouped by the subsystem or pathway that their identifiers have in BiGG, VMH, KEGG or MetaCyc, so a group may be only a fragment of its pathway.

- Alpha-L-Arabinan (3 subunits) + 2 H2O -> 3 L-Arabinose in the extracellular space. Alpha-N-arabinofuranosidase, encoded by k141_29_4.
- D-Arabitol [extracellular space] + H+ [extracellular space] -> D-Arabitol [cytosol] + H+ [cytosol]. D-arabinitol transport in via proton symporter, encoded by k141_33_258.
- D-Arabitol + NAD+ <-> H+ + NADH + D-Xylulose in the cytosol. D-arabitol dehydrogenase (EC 1.1.1.11), no gene assigned.
- L-Arabinose + H+ + NADPH -> L Arabinitol + NADP+ in the cytosol. Arabinose reductase (EC 1.1.1.2, 1.1.1.21), encoded by k141_27_5.
- H+ [extracellular space] + Ribitol [extracellular space] -> H+ [cytosol] + Ribitol [cytosol]. Ribitol transport in via proton symporter, encoded by k141_33_258.
- NAD+ + Ribitol <-> H+ + NADH + D-Ribulose in the cytosol. Ribitol dehydrogenase (EC 1.1.1.56), no gene assigned.